Fatty acid metabolism - Aeromonas dhakensis
KEGG pathway adh01212
Organism: Aeromonas dhakensis (Prokaryotes > Bacteria > other Gammaproteobacteria > Aeromonas)
Projected from a reference pathway through KEGG orthologs, so not all of it need apply to this organism.
Class: Pathway map

## Fatty acid biosynthesis, elongation (module M00083, complete in this genome)
(1) Acetyl-[acyl-carrier protein] + Malonyl-[acyl-carrier protein] => Acetoacetyl-[acp]. Acetyl-[acyl-carrier protein] + Malonyl-[acyl-carrier protein] <=> Acetoacetyl-[acp] + CO2 + Acyl-carrier protein (R04355, EC 2.3.1.179, 2.3.1.41). Catalysed by 3-oxoacyl-[acyl-carrier-protein] synthase I: CK627_08795, CK627_16450; 3-oxoacyl-[acyl-carrier-protein] synthase II: CK627_08810, fabF (CK627_15030).
(2) Acetoacetyl-[acp] => (3R)-3-Hydroxybutanoyl-[acyl-carrier protein]. (3R)-3-Hydroxybutanoyl-[acyl-carrier protein] + NADP+ <=> Acetoacetyl-[acp] + NADPH + H+ (R04533, EC 1.1.1.100). Catalysed by 3-oxoacyl-[acyl-carrier protein] reductase: CK627_03130, CK627_08805, fabG (CK627_14065), fabG (CK627_15020).
(3) (3R)-3-Hydroxybutanoyl-[acyl-carrier protein] => But-2-enoyl-[acyl-carrier protein]. (3R)-3-Hydroxybutanoyl-[acyl-carrier protein] <=> But-2-enoyl-[acyl-carrier protein] + H2O (R04428, EC 4.2.1.59). Catalysed by 3-hydroxyacyl-[acyl-carrier protein] dehydratase / trans-2-decenoyl-[acyl-carrier protein] isomerase: CK627_15275; 3-hydroxyacyl-[acyl-carrier-protein] dehydratase: fabZ (CK627_20215).
(4) But-2-enoyl-[acyl-carrier protein] => Butyryl-[acp]. Butyryl-[acp] + NAD+ <=> But-2-enoyl-[acyl-carrier protein] + NADH + H+ (R04429, EC 1.3.1.9). Catalysed by enoyl-[acyl-carrier protein] reductase / trans-2-enoyl-CoA reductase (NAD+): CK627_03645, CK627_12915.
(5) Butyryl-[acp] + Malonyl-[acyl-carrier protein] => 3-Oxohexanoyl-[acp]. Butyryl-[acp] + Malonyl-[acyl-carrier protein] <=> 3-Oxohexanoyl-[acp] + CO2 + Acyl-carrier protein (R04952, EC 2.3.1.179, 2.3.1.41). Catalysed by 3-oxoacyl-[acyl-carrier-protein] synthase I: CK627_08795, CK627_16450; 3-oxoacyl-[acyl-carrier-protein] synthase II: CK627_08810, fabF.
(6) 3-Oxohexanoyl-[acp] => (3R)-3-Hydroxyhexanoyl-[acyl-carrier protein]. (3R)-3-Hydroxyhexanoyl-[acyl-carrier protein] + NADP+ <=> 3-Oxohexanoyl-[acp] + NADPH + H+ (R04953, EC 1.1.1.100). Catalysed by 3-oxoacyl-[acyl-carrier protein] reductase: CK627_03130, CK627_08805, fabG.
(7) (3R)-3-Hydroxyhexanoyl-[acyl-carrier protein] => trans-Hex-2-enoyl-[acp]. (3R)-3-Hydroxyhexanoyl-[acyl-carrier protein] <=> trans-Hex-2-enoyl-[acp] + H2O (R04954, EC 4.2.1.59). Catalysed by 3-hydroxyacyl-[acyl-carrier protein] dehydratase / trans-2-decenoyl-[acyl-carrier protein] isomerase: CK627_15275; 3-hydroxyacyl-[acyl-carrier-protein] dehydratase: fabZ.
(8) trans-Hex-2-enoyl-[acp] => Hexanoyl-[acp]. Hexanoyl-[acp] + NAD+ <=> trans-Hex-2-enoyl-[acp] + NADH + H+ (R04955, EC 1.3.1.9). Catalysed by enoyl-[acyl-carrier protein] reductase / trans-2-enoyl-CoA reductase (NAD+): CK627_03645, CK627_12915.
(9) Hexanoyl-[acp] + Malonyl-[acyl-carrier protein] => 3-Oxooctanoyl-[acp]. Hexanoyl-[acp] + Malonyl-[acyl-carrier protein] <=> 3-Oxooctanoyl-[acp] + CO2 + Acyl-carrier protein (R04957, EC 2.3.1.179, 2.3.1.41). Catalysed by 3-oxoacyl-[acyl-carrier-protein] synthase I: CK627_08795, CK627_16450; 3-oxoacyl-[acyl-carrier-protein] synthase II: CK627_08810, fabF.
(10) 3-Oxooctanoyl-[acp] => (3R)-3-Hydroxyoctanoyl-[acyl-carrier protein]. (3R)-3-Hydroxyoctanoyl-[acyl-carrier protein] + NADP+ <=> 3-Oxooctanoyl-[acp] + NADPH + H+ (R04536, EC 1.1.1.100). Catalysed by 3-oxoacyl-[acyl-carrier protein] reductase: CK627_03130, CK627_08805, fabG.
(11) (3R)-3-Hydroxyoctanoyl-[acyl-carrier protein] => trans-Oct-2-enoyl-[acp]. (3R)-3-Hydroxyoctanoyl-[acyl-carrier protein] <=> trans-Oct-2-enoyl-[acp] + H2O (R04537, EC 4.2.1.59). Catalysed by 3-hydroxyacyl-[acyl-carrier protein] dehydratase / trans-2-decenoyl-[acyl-carrier protein] isomerase: CK627_15275; 3-hydroxyacyl-[acyl-carrier-protein] dehydratase: fabZ.
(12) trans-Oct-2-enoyl-[acp] => Octanoyl-[acp]. Octanoyl-[acp] + NAD+ <=> trans-Oct-2-enoyl-[acp] + NADH + H+ (R04958, EC 1.3.1.9). Catalysed by enoyl-[acyl-carrier protein] reductase / trans-2-enoyl-CoA reductase (NAD+): CK627_03645, CK627_12915.
(13) Octanoyl-[acp] + Malonyl-[acyl-carrier protein] => 3-Oxodecanoyl-[acp]. Octanoyl-[acp] + Malonyl-[acyl-carrier protein] <=> 3-Oxodecanoyl-[acp] + CO2 + Acyl-carrier protein (R04960, EC 2.3.1.179, 2.3.1.41). Catalysed by 3-oxoacyl-[acyl-carrier-protein] synthase I: CK627_08795, CK627_16450; 3-oxoacyl-[acyl-carrier-protein] synthase II: CK627_08810, fabF.
(14) 3-Oxodecanoyl-[acp] => (3R)-3-Hydroxydecanoyl-[acyl-carrier protein]. (3R)-3-Hydroxydecanoyl-[acyl-carrier protein] + NADP+ <=> 3-Oxodecanoyl-[acp] + NADPH (R04534, EC 1.1.1.100). Catalysed by 3-oxoacyl-[acyl-carrier protein] reductase: CK627_03130, CK627_08805, fabG.
(15) (3R)-3-Hydroxydecanoyl-[acyl-carrier protein] => trans-Dec-2-enoyl-[acp]. (3R)-3-Hydroxydecanoyl-[acyl-carrier protein] <=> trans-Dec-2-enoyl-[acp] + H2O (R04535, EC 4.2.1.59). Catalysed by 3-hydroxyacyl-[acyl-carrier protein] dehydratase / trans-2-decenoyl-[acyl-carrier protein] isomerase: CK627_15275; 3-hydroxyacyl-[acyl-carrier-protein] dehydratase: fabZ.
(16) trans-Dec-2-enoyl-[acp] => Decanoyl-[acp]. Decanoyl-[acp] + NAD+ <=> trans-Dec-2-enoyl-[acp] + NADH + H+ (R04961, EC 1.3.1.9). Catalysed by enoyl-[acyl-carrier protein] reductase / trans-2-enoyl-CoA reductase (NAD+): CK627_03645, CK627_12915.
(17) Decanoyl-[acp] + Malonyl-[acyl-carrier protein] => 3-Oxododecanoyl-[acp]. Decanoyl-[acp] + Malonyl-[acyl-carrier protein] <=> 3-Oxododecanoyl-[acp] + CO2 + Acyl-carrier protein (R04963, EC 2.3.1.179, 2.3.1.41). Catalysed by 3-oxoacyl-[acyl-carrier-protein] synthase I: CK627_08795, CK627_16450; 3-oxoacyl-[acyl-carrier-protein] synthase II: CK627_08810, fabF.
(18) 3-Oxododecanoyl-[acp] => (3R)-3-Hydroxydodecanoyl-[acyl-carrier protein]. (3R)-3-Hydroxydodecanoyl-[acyl-carrier protein] + NADP+ <=> 3-Oxododecanoyl-[acp] + NADPH + H+ (R04964, EC 1.1.1.100). Catalysed by 3-oxoacyl-[acyl-carrier protein] reductase: CK627_03130, CK627_08805, fabG.
(19) (3R)-3-Hydroxydodecanoyl-[acyl-carrier protein] => trans-Dodec-2-enoyl-[acp]. (3R)-3-Hydroxydodecanoyl-[acyl-carrier protein] <=> trans-Dodec-2-enoyl-[acp] + H2O (R04965, EC 4.2.1.59). Catalysed by 3-hydroxyacyl-[acyl-carrier protein] dehydratase / trans-2-decenoyl-[acyl-carrier protein] isomerase: CK627_15275; 3-hydroxyacyl-[acyl-carrier-protein] dehydratase: fabZ.
(20) trans-Dodec-2-enoyl-[acp] => Dodecanoyl-[acyl-carrier protein]. Dodecanoyl-[acyl-carrier protein] + NAD+ <=> trans-Dodec-2-enoyl-[acp] + NADH + H+ (R04724, EC 1.3.1.9). Catalysed by enoyl-[acyl-carrier protein] reductase / trans-2-enoyl-CoA reductase (NAD+): CK627_03645, CK627_12915.
(21) Dodecanoyl-[acyl-carrier protein] + Malonyl-[acyl-carrier protein] => 3-Oxotetradecanoyl-[acp]. Dodecanoyl-[acyl-carrier protein] + Malonyl-[acyl-carrier protein] <=> 3-Oxotetradecanoyl-[acp] + CO2 + Acyl-carrier protein (R04726, EC 2.3.1.179, 2.3.1.41). Catalysed by 3-oxoacyl-[acyl-carrier-protein] synthase I: CK627_08795, CK627_16450; 3-oxoacyl-[acyl-carrier-protein] synthase II: CK627_08810, fabF.
(22) 3-Oxotetradecanoyl-[acp] => (3R)-3-Hydroxytetradecanoyl-[acyl-carrier protein]. (3R)-3-Hydroxytetradecanoyl-[acyl-carrier protein] + NADP+ <=> 3-Oxotetradecanoyl-[acp] + NADPH + H+ (R04566, EC 1.1.1.100). Catalysed by 3-oxoacyl-[acyl-carrier protein] reductase: CK627_03130, CK627_08805, fabG.
(23) (3R)-3-Hydroxytetradecanoyl-[acyl-carrier protein] => trans-Tetradec-2-enoyl-[acp]. (3R)-3-Hydroxytetradecanoyl-[acyl-carrier protein] <=> trans-Tetradec-2-enoyl-[acp] + H2O (R04568, EC 4.2.1.59). Catalysed by 3-hydroxyacyl-[acyl-carrier protein] dehydratase / trans-2-decenoyl-[acyl-carrier protein] isomerase: CK627_15275; 3-hydroxyacyl-[acyl-carrier-protein] dehydratase: fabZ.
(24) trans-Tetradec-2-enoyl-[acp] => Tetradecanoyl-[acp]. Tetradecanoyl-[acp] + NAD+ <=> trans-Tetradec-2-enoyl-[acp] + NADH + H+ (R04966, EC 1.3.1.9). Catalysed by enoyl-[acyl-carrier protein] reductase / trans-2-enoyl-CoA reductase (NAD+): CK627_03645, CK627_12915.
(25) Tetradecanoyl-[acp] + Malonyl-[acyl-carrier protein] => 3-Oxohexadecanoyl-[acp]. Tetradecanoyl-[acp] + Malonyl-[acyl-carrier protein] <=> 3-Oxohexadecanoyl-[acp] + CO2 + Acyl-carrier protein (R04968, EC 2.3.1.179, 2.3.1.41). Catalysed by 3-oxoacyl-[acyl-carrier-protein] synthase I: CK627_08795, CK627_16450; 3-oxoacyl-[acyl-carrier-protein] synthase II: CK627_08810, fabF.
(26) 3-Oxohexadecanoyl-[acp] => (3R)-3-Hydroxypalmitoyl-[acyl-carrier protein]. (3R)-3-Hydroxypalmitoyl-[acyl-carrier protein] + NADP+ <=> 3-Oxohexadecanoyl-[acp] + NADPH + H+ (R04543, EC 1.1.1.100). Catalysed by 3-oxoacyl-[acyl-carrier protein] reductase: CK627_03130, CK627_08805, fabG.
(27) (3R)-3-Hydroxypalmitoyl-[acyl-carrier protein] => trans-Hexadec-2-enoyl-[acp]. (3R)-3-Hydroxypalmitoyl-[acyl-carrier protein] <=> trans-Hexadec-2-enoyl-[acp] + H2O (R04544, EC 4.2.1.59). Catalysed by 3-hydroxyacyl-[acyl-carrier protein] dehydratase / trans-2-decenoyl-[acyl-carrier protein] isomerase: CK627_15275; 3-hydroxyacyl-[acyl-carrier-protein] dehydratase: fabZ.
(28) trans-Hexadec-2-enoyl-[acp] => Hexadecanoyl-[acp]. Hexadecanoyl-[acp] + NAD+ <=> trans-Hexadec-2-enoyl-[acp] + NADH + H+ (R04969, EC 1.3.1.9). Catalysed by enoyl-[acyl-carrier protein] reductase / trans-2-enoyl-CoA reductase (NAD+): CK627_03645, CK627_12915.

## beta-Oxidation (module M00087, complete in this genome)
(1) Palmitoyl-CoA => trans-Hexadec-2-enoyl-CoA. Palmitoyl-CoA + FAD <=> trans-Hexadec-2-enoyl-CoA + FADH2 (R01279, EC 1.3.99.-). Catalysed by acyl-CoA dehydrogenase: fadE (CK627_18215), CK627_19470.
(2) trans-Hexadec-2-enoyl-CoA <=> (S)-3-Hydroxyhexadecanoyl-CoA. (S)-3-Hydroxyhexadecanoyl-CoA <=> trans-Hexadec-2-enoyl-CoA + H2O (R04738, EC 4.2.1.17). Catalysed by 3-hydroxyacyl-CoA dehydrogenase / enoyl-CoA hydratase / 3-hydroxybutyryl-CoA epimerase: fadJ (CK627_14555); 3-hydroxyacyl-CoA dehydrogenase / enoyl-CoA hydratase / 3-hydroxybutyryl-CoA epimerase / enoyl-CoA isomerase: fadB (CK627_04445).
(3) (S)-3-Hydroxyhexadecanoyl-CoA <=> 3-Oxopalmitoyl-CoA. (S)-3-Hydroxyhexadecanoyl-CoA + NAD+ <=> 3-Oxopalmitoyl-CoA + NADH + H+ (R04737, EC 1.1.1.35). Catalysed by 3-hydroxyacyl-CoA dehydrogenase / enoyl-CoA hydratase / 3-hydroxybutyryl-CoA epimerase: fadJ; 3-hydroxyacyl-CoA dehydrogenase / enoyl-CoA hydratase / 3-hydroxybutyryl-CoA epimerase / enoyl-CoA isomerase: fadB.
(4) 3-Oxopalmitoyl-CoA <=> Tetradecanoyl-CoA + Acetyl-CoA. Tetradecanoyl-CoA + Acetyl-CoA <=> CoA + 3-Oxopalmitoyl-CoA (R03991, EC 2.3.1.16). Catalysed by acetyl-CoA acyltransferase: CK627_04440, fadI (CK627_14550).
(5) Tetradecanoyl-CoA => trans-Tetradec-2-enoyl-CoA. Tetradecanoyl-CoA + FAD <=> trans-Tetradec-2-enoyl-CoA + FADH2 (R03990, EC 1.3.99.-). Catalysed by acyl-CoA dehydrogenase: fadE, CK627_19470.
(6) trans-Tetradec-2-enoyl-CoA <=> (S)-3-Hydroxytetradecanoyl-CoA. (S)-3-Hydroxytetradecanoyl-CoA <=> trans-Tetradec-2-enoyl-CoA + H2O (R04740, EC 4.2.1.17). Catalysed by 3-hydroxyacyl-CoA dehydrogenase / enoyl-CoA hydratase / 3-hydroxybutyryl-CoA epimerase: fadJ; 3-hydroxyacyl-CoA dehydrogenase / enoyl-CoA hydratase / 3-hydroxybutyryl-CoA epimerase / enoyl-CoA isomerase: fadB.
(7) (S)-3-Hydroxytetradecanoyl-CoA <=> 3-Oxotetradecanoyl-CoA. (S)-3-Hydroxytetradecanoyl-CoA + NAD+ <=> 3-Oxotetradecanoyl-CoA + NADH (R04739, EC 1.1.1.35). Catalysed by 3-hydroxyacyl-CoA dehydrogenase / enoyl-CoA hydratase / 3-hydroxybutyryl-CoA epimerase: fadJ; 3-hydroxyacyl-CoA dehydrogenase / enoyl-CoA hydratase / 3-hydroxybutyryl-CoA epimerase / enoyl-CoA isomerase: fadB.
(8) 3-Oxotetradecanoyl-CoA <=> Lauroyl-CoA + Acetyl-CoA. Lauroyl-CoA + Acetyl-CoA <=> CoA + 3-Oxotetradecanoyl-CoA (R03858, EC 2.3.1.16). Catalysed by acetyl-CoA acyltransferase: CK627_04440, fadI.
(9) Lauroyl-CoA => 2-trans-Dodecenoyl-CoA. Lauroyl-CoA + FAD <=> 2-trans-Dodecenoyl-CoA + FADH2 (R03857, EC 1.3.99.-). Catalysed by acyl-CoA dehydrogenase: fadE, CK627_19470.
(10) 2-trans-Dodecenoyl-CoA <=> (S)-3-Hydroxydodecanoyl-CoA. (S)-3-Hydroxydodecanoyl-CoA <=> 2-trans-Dodecenoyl-CoA + H2O (R04170, EC 4.2.1.17). Catalysed by 3-hydroxyacyl-CoA dehydrogenase / enoyl-CoA hydratase / 3-hydroxybutyryl-CoA epimerase: fadJ; 3-hydroxyacyl-CoA dehydrogenase / enoyl-CoA hydratase / 3-hydroxybutyryl-CoA epimerase / enoyl-CoA isomerase: fadB.
(11) (S)-3-Hydroxydodecanoyl-CoA <=> 3-Oxododecanoyl-CoA. (S)-3-Hydroxydodecanoyl-CoA + NAD+ <=> 3-Oxododecanoyl-CoA + NADH + H+ (R04741, EC 1.1.1.35). Catalysed by 3-hydroxyacyl-CoA dehydrogenase / enoyl-CoA hydratase / 3-hydroxybutyryl-CoA epimerase: fadJ; 3-hydroxyacyl-CoA dehydrogenase / enoyl-CoA hydratase / 3-hydroxybutyryl-CoA epimerase / enoyl-CoA isomerase: fadB.
(12) 3-Oxododecanoyl-CoA <=> Decanoyl-CoA + Acetyl-CoA. Decanoyl-CoA + Acetyl-CoA <=> CoA + 3-Oxododecanoyl-CoA (R04742, EC 2.3.1.16). Catalysed by acetyl-CoA acyltransferase: CK627_04440, fadI.
(13) Decanoyl-CoA => trans-Dec-2-enoyl-CoA. Decanoyl-CoA + FAD <=> trans-Dec-2-enoyl-CoA + FADH2 (R04754, EC 1.3.99.-). Catalysed by acyl-CoA dehydrogenase: fadE, CK627_19470.
(14) trans-Dec-2-enoyl-CoA <=> (S)-Hydroxydecanoyl-CoA. (S)-Hydroxydecanoyl-CoA <=> trans-Dec-2-enoyl-CoA + H2O (R04744, EC 4.2.1.17). Catalysed by 3-hydroxyacyl-CoA dehydrogenase / enoyl-CoA hydratase / 3-hydroxybutyryl-CoA epimerase: fadJ; 3-hydroxyacyl-CoA dehydrogenase / enoyl-CoA hydratase / 3-hydroxybutyryl-CoA epimerase / enoyl-CoA isomerase: fadB.
(15) (S)-Hydroxydecanoyl-CoA <=> 3-Oxodecanoyl-CoA. Reaction R04743. No gene is listed for this step.
(16) 3-Oxodecanoyl-CoA <=> Octanoyl-CoA + Acetyl-CoA. Octanoyl-CoA + Acetyl-CoA <=> CoA + 3-Oxodecanoyl-CoA (R03778, EC 2.3.1.16). Catalysed by acetyl-CoA acyltransferase: CK627_04440, fadI.
(17) Octanoyl-CoA => trans-Oct-2-enoyl-CoA. Octanoyl-CoA + FAD <=> trans-Oct-2-enoyl-CoA + FADH2 (R03777, EC 1.3.99.-). Catalysed by acyl-CoA dehydrogenase: fadE, CK627_19470.
(18) trans-Oct-2-enoyl-CoA <=> (S)-3-Hydroxyoctanoyl-CoA. (S)-3-Hydroxyoctanoyl-CoA <=> trans-Oct-2-enoyl-CoA + H2O (R04746, EC 4.2.1.17). Catalysed by 3-hydroxyacyl-CoA dehydrogenase / enoyl-CoA hydratase / 3-hydroxybutyryl-CoA epimerase: fadJ; 3-hydroxyacyl-CoA dehydrogenase / enoyl-CoA hydratase / 3-hydroxybutyryl-CoA epimerase / enoyl-CoA isomerase: fadB.
(19) (S)-3-Hydroxyoctanoyl-CoA <=> 3-Oxooctanoyl-CoA. (S)-3-Hydroxyoctanoyl-CoA + NAD+ <=> 3-Oxooctanoyl-CoA + NADH + H+ (R04745, EC 1.1.1.35). Catalysed by 3-hydroxyacyl-CoA dehydrogenase / enoyl-CoA hydratase / 3-hydroxybutyryl-CoA epimerase: fadJ; 3-hydroxyacyl-CoA dehydrogenase / enoyl-CoA hydratase / 3-hydroxybutyryl-CoA epimerase / enoyl-CoA isomerase: fadB.
(20) 3-Oxooctanoyl-CoA <=> Hexanoyl-CoA + Acetyl-CoA. Hexanoyl-CoA + Acetyl-CoA <=> CoA + 3-Oxooctanoyl-CoA (R04747, EC 2.3.1.16). Catalysed by acetyl-CoA acyltransferase: CK627_04440, fadI.
(21) Hexanoyl-CoA => trans-Hex-2-enoyl-CoA. Hexanoyl-CoA + FAD <=> trans-Hex-2-enoyl-CoA + FADH2 (R04751, EC 1.3.99.-). Catalysed by acyl-CoA dehydrogenase: fadE, CK627_19470.
(22) trans-Hex-2-enoyl-CoA <=> (S)-Hydroxyhexanoyl-CoA. (S)-Hydroxyhexanoyl-CoA <=> trans-Hex-2-enoyl-CoA + H2O (R04749, EC 4.2.1.17). Catalysed by 3-hydroxyacyl-CoA dehydrogenase / enoyl-CoA hydratase / 3-hydroxybutyryl-CoA epimerase: fadJ; 3-hydroxyacyl-CoA dehydrogenase / enoyl-CoA hydratase / 3-hydroxybutyryl-CoA epimerase / enoyl-CoA isomerase: fadB.
(23) (S)-Hydroxyhexanoyl-CoA <=> 3-Oxohexanoyl-CoA. (S)-Hydroxyhexanoyl-CoA + NAD+ <=> 3-Oxohexanoyl-CoA + NADH + H+ (R04748, EC 1.1.1.35). Catalysed by 3-hydroxyacyl-CoA dehydrogenase / enoyl-CoA hydratase / 3-hydroxybutyryl-CoA epimerase: fadJ; 3-hydroxyacyl-CoA dehydrogenase / enoyl-CoA hydratase / 3-hydroxybutyryl-CoA epimerase / enoyl-CoA isomerase: fadB.
(24) 3-Oxohexanoyl-CoA <=> Butanoyl-CoA + Acetyl-CoA. Acetyl-CoA + Butanoyl-CoA <=> CoA + 3-Oxohexanoyl-CoA (R01177, EC 2.3.1.16, 2.3.1.9). Catalysed by acetyl-CoA C-acetyltransferase: CK627_14490; acetyl-CoA acyltransferase: CK627_04440, fadI.
(25) Butanoyl-CoA <=> Crotonoyl-CoA. Butanoyl-CoA + FAD <=> FADH2 + Crotonoyl-CoA (R01175, EC 1.3.99.-). Catalysed by acyl-CoA dehydrogenase: fadE, CK627_19470.
(26) Crotonoyl-CoA <=> (S)-3-Hydroxybutanoyl-CoA. (S)-3-Hydroxybutanoyl-CoA <=> Crotonoyl-CoA + H2O (R03026, EC 4.2.1.17). Catalysed by 3-hydroxyacyl-CoA dehydrogenase / enoyl-CoA hydratase / 3-hydroxybutyryl-CoA epimerase: fadJ; 3-hydroxyacyl-CoA dehydrogenase / enoyl-CoA hydratase / 3-hydroxybutyryl-CoA epimerase / enoyl-CoA isomerase: fadB.
(27) (S)-3-Hydroxybutanoyl-CoA <=> Acetoacetyl-CoA. (S)-3-Hydroxybutanoyl-CoA + NAD+ <=> Acetoacetyl-CoA + NADH + H+ (R01975, EC 1.1.1.35). Catalysed by 3-hydroxyacyl-CoA dehydrogenase / enoyl-CoA hydratase / 3-hydroxybutyryl-CoA epimerase: fadJ; 3-hydroxyacyl-CoA dehydrogenase / enoyl-CoA hydratase / 3-hydroxybutyryl-CoA epimerase / enoyl-CoA isomerase: fadB.
(28) Acetoacetyl-CoA <=> Acetyl-CoA. 2 Acetyl-CoA <=> CoA + Acetoacetyl-CoA (R00238, EC 2.3.1.16, 2.3.1.9). Catalysed by acetyl-CoA C-acetyltransferase: CK627_14490; acetyl-CoA acyltransferase: CK627_04440, fadI.

## Fatty acid biosynthesis, initiation (module M00082, complete in this genome)
(1) Acetyl-CoA => Malonyl-CoA. ATP + Acetyl-CoA + HCO3- <=> ADP + Orthophosphate + Malonyl-CoA (R00742, EC 6.4.1.2). Catalysed by acetyl-CoA carboxylase, biotin carboxylase subunit: accC (CK627_08985); acetyl-CoA carboxylase carboxyl transferase subunit alpha: CK627_20190; acetyl-CoA carboxylase carboxyl transferase subunit beta: CK627_12440; acetyl-CoA carboxylase biotin carboxyl carrier protein: accB (CK627_08990).
(2) Malonyl-CoA => Malonyl-[acyl-carrier protein]. Malonyl-CoA + Acyl-carrier protein <=> CoA + Malonyl-[acyl-carrier protein] (R01626, EC 2.3.1.39). Catalysed by [acyl-carrier-protein] S-malonyltransferase: fabD (CK627_15015).
(3) From the substrate of step 1: Acetyl-CoA => Acetyl-[acyl-carrier protein]. Reaction R01624. No gene is listed for this step.
(4) Acetyl-[acyl-carrier protein] + Malonyl-[acyl-carrier protein] => Acetoacetyl-[acp]. Reaction R04355 (CK627_08795, CK627_16450, CK627_08810, fabF), as in step 1 of module M00083.
Alternative to steps 3-4: Acetyl-CoA + Malonyl-[acyl-carrier protein] => Acetoacetyl-[acp]. Acetyl-CoA + Malonyl-[acyl-carrier protein] <=> Acetoacetyl-[acp] + CoA + CO2 (R10707, EC 2.3.1.180). Catalysed by 3-oxoacyl-[acyl-carrier-protein] synthase III: CK627_15010, CK627_21040.

## Further reactions
Hexadecanoic acid => Palmitoyl-CoA. ATP + Hexadecanoic acid + CoA <=> AMP + Palmitoyl-CoA + Diphosphate (R01280, EC 6.2.1.3). Catalysed by long-chain-fatty-acid---CoA ligase: CK627_07485, CK627_14795, CK627_16545.
Hexadecanoyl-[acp] => 3-Oxostearoyl-[acp]. Hexadecanoyl-[acp] + Malonyl-[acyl-carrier protein] <=> 3-Oxostearoyl-[acp] + Acyl-carrier protein + CO2 (R07762, EC 2.3.1.179, 2.3.1.41). Catalysed by 3-oxoacyl-[acyl-carrier-protein] synthase I: CK627_08795, CK627_16450; 3-oxoacyl-[acyl-carrier-protein] synthase II: CK627_08810, fabF.
3-Oxostearoyl-[acp] => (3R)-3-Hydroxyoctadecanoyl-[acyl-carrier protein]. 3-Oxostearoyl-[acp] + NADPH + H+ <=> (3R)-3-Hydroxyoctadecanoyl-[acyl-carrier protein] + NADP+ (R07763, EC 1.1.1.100). Catalysed by 3-oxoacyl-[acyl-carrier protein] reductase: CK627_03130, CK627_08805, fabG.
(3R)-3-Hydroxyoctadecanoyl-[acyl-carrier protein] => (2E)-Octadecenoyl-[acp]. (3R)-3-Hydroxyoctadecanoyl-[acyl-carrier protein] <=> (2E)-Octadecenoyl-[acp] + H2O (R07764, EC 2.3.1.-, 4.2.1.-). Catalysed by 3-hydroxyacyl-[acyl-carrier-protein] dehydratase: fabZ.
Links Stearoyl-CoA and Oleoyl-CoA. Stearoyl-CoA + 2 Ferrocytochrome b5 + Oxygen + 2 H+ <=> Oleoyl-CoA + 2 Ferricytochrome b5 + 2 H2O (R02222, EC 1.14.19.1). Catalysed by stearoyl-CoA desaturase (Delta-9 desaturase): CK627_05630.

## Modules complete in this genome
beta-Oxidation, acyl-CoA synthesis (M00086)
Fatty acid biosynthesis, initiation (M00082)
Fatty acid biosynthesis, elongation (M00083)
beta-Oxidation (M00087)
